Nitrotoluene degradation in Corynebacterium lipophiloflavum DSM 44291
Subsystem of 525263.3 (emmamglass/ProbioticsAndWomensHealth), a genome-scale metabolic model of Corynebacterium lipophiloflavum DSM 44291. It holds 3 reactions and 1 gene.
The model file names no subsystems; reactions are grouped by the subsystem or pathway that their identifiers have in BiGG, VMH, KEGG or MetaCyc, so a group may be only a fragment of its pathway.
The model names genes by KEGG entries, such as csan:E3227_02040. These are probably homologs, not this organism's own genes.

- Trinitrotoluene + 2 NADPH + 2 H+ <=> 4-Hydroxylamino-2,6-dinitrotoluene + H2O + 2 NADP in the cytosol. rxn07804 (EC 1.-.-.-), encoded by csan:E3227_02040.
- 2 NADH + 2 H+ + Trinitrotoluene <=> H2O + 2 NAD + 4-Hydroxylamino-2,6-dinitrotoluene in the cytosol. rxn07807 (EC 1.-.-.-), encoded by csan:E3227_02040.
- 2 NADH + 2 H+ + Trinitrotoluene <=> 2-Hydroxylamino-4,6-dinitrotoluene + H2O + 2 NAD in the cytosol. rxn07832 (EC 1.-.-.-), encoded by csan:E3227_02040.